ABC transporters - Clostridium botulinum BKT015925
KEGG pathway cbn02010
Organism: Clostridium botulinum BKT015925 (Prokaryotes > Bacteria > Clostridia > Clostridium)
Derived from the reference map by orthology, which does not show that the pathway is active here.
Class: Environmental Information Processing > Membrane transport

Interactions and regulation (reference wiring, genes placed by orthology)
  Orthophosphate is linked to the complex of CbC4_1516 [pstB] + CbC4_1517 [pstA] + CbC4_1518 [pstC] + CbC4_1519 [pstS] (relation type not given).
  Spermidine/Putrescine is linked to the complex of CbC4_0344 [potA] + potB + potC + CbC4_0347 [potD] (relation type not given).
  Fe3+ is linked to CbC4_0442 [afuA]/CbC4_0473 [afuA]/CbC4_6052 [afuA] (relation type not given).
  Lipoprotein is linked to the complex of CbC4_0702 [lolD] + CbC4_0701 [lolC_E_F] (relation type not given).
  L-Arginine/L-Lysine/L-Histidine is linked to the complex of CbC4_0056 [artP] + CbC4_0057 [artQ] + CbC4_0058 [artR] (relation type not given).
  Betaine/Choline/L-Proline is linked to the complex of CbC4_2367 [opuA] + CbC4_2366 [opuC] (relation type not given).
  D-Methionine is linked to the complex of CbC4_1935 [metN] + CbC4_1934 [metI] + CbC4_1933 [metQ] (relation type not given).
  Oligopeptide is linked to the complex of CbC4_0929 [oppF] + CbC4_0928 [oppD] + CbC4_0927 [oppC] + CbC4_0926 [oppB] + CbC4_0925 [oppA]/CbC4_2178 [oppA] (relation type not given).
  Adenosine/Inosine/Uridine is linked to the complex of CbC4_0568 [bmpA] + CbC4_0571 [nupC] + CbC4_0569 [nupA] + CbC4_0570 [nupB] (relation type not given).
  Zinc cation is linked to the complex of CbC4_0139 [znuC] + CbC4_0140 [znuB] + CbC4_2230 [znuA] (relation type not given).
  AI-2/D-Ribose/D-Xylose is linked to the complex of CbC4_1912 [rbsA] + CbC4_1911 [rbsC] + CbC4_0736 [rbsB]/CbC4_1910 [rbsB] (relation type not given).
  Cobalt ion is linked to the complex of CbC4_0494 [cbiQ] + cbiM + CbC4_0495 [cbiO] + CbC4_0493 [cbiN] (relation type not given).
  Nickel is linked to the complex of CbC4_0494 [cbiQ] + cbiM + CbC4_0495 [cbiO] (relation type not given).
  Biotin is linked to CbC4_0635 [bioY]/CbC4_1348 [bioY] (relation type not given).
  Biotin is linked to the complex of cbiQ + CbC4_0259 [ecfA1] + CbC4_0635 [bioY]/CbC4_1348 [bioY] + cbiO (relation type not given).

Genes
  CbC4_0442: probable iron(III) ABC transporter [K02012]
  CbC4_0473: possible ABC transporter, substrate-binding protein [K02012]
  CbC4_6052: ABC transporter, substrate-binding protein [K02012]
  CbC4_0347: Bacterial extracellular solute-binding protein, putative [K11069]
  potC (CbC4_0346): spermidine/putrescine ABC transporter, permease protein 2 [K11070]
  potB (CbC4_0345): ABC-type spermidine/putrescine transport system, permease protein 1 [K11071]
  CbC4_0344: spermidine/putrescine ABC transporter ATP-binding subunit [K11072; EC 7.6.2.11]
  CbC4_2366: probable glycine betaine/carnitine/choline ABC transporter [K05845, K05846]
  CbC4_2367: Glycine betaine/carnitine/choline transport ATP-binding protein [K05847; EC 7.6.2.9]
  CbC4_0568: lipoprotein [K07335]
  CbC4_0570: sugar ABC transporter, permease protein [K23535]
  CbC4_0571: sugar ABC transporter, permease protein [K23536]
  CbC4_0569: sugar ABC transporter, ATP-binding protein [K23537]
  CbC4_0736: putative periplasmic binding protein/LacI transcriptional regulator [K10439]
  CbC4_1910: ribose ABC transporter, periplasmic D-ribose-binding protein [K10439]
  CbC4_1911: ribose ABC transporter, permease protein [K10440]
  CbC4_1912: ribose transport ATP-binding protein rbsA [K10441; EC 7.5.2.7]
  CbC4_1913: ribose ABC transporter protein RbsD [K06726; EC 5.4.99.62]
  CbC4_1519: phosphate ABC transporter, phosphate-binding protein [K02040]
  CbC4_1518: phosphate ABC transporter, inner membrane subunit PstC [K02037]
  CbC4_1517: phosphate ABC transporter, inner membrane subunit PstA [K02038]
  CbC4_1516: phosphate ABC transporter, ATPase subunit [K02036; EC 7.3.2.1]
  CbC4_0056: amino acid ABC transporter, substrate-binding protein [K23059]
  CbC4_0057: amino acid ABC transporter, permease protein [K17077]
  CbC4_0058: ABC transporter related protein [K23060; EC 7.4.2.1]
  CbC4_1933: lipoprotein, NLPA family [K02073]
  CbC4_1934: binding-protein-dependent transport systems inner membrane component [K02072]
  CbC4_1935: ABC transporter related protein [K02071]
  CbC4_0925: ABC-type dipeptide/oligopeptide/nickel transport systems, periplasmic components [K15580]
  CbC4_2178: probable peptide ABC-type transporter, periplasmic binding component, putative [K15580]
  CbC4_0926: oligopeptide ABC transporter, permease protein [K15581]
  CbC4_0927: oligopeptide/dipeptide ABC transporter, permease protein [K15582]
  CbC4_0928: oligopeptide/dipeptide ABC transporter, ATPase subunit [K15583]
  CbC4_0929: oligopeptide/dipeptide ABC transporter, ATPase subunit [K10823]
  CbC4_2230: Periplasmic solute binding protein family, putative [K09815]
  CbC4_0140: Zinc ABC transporter, permease protein [K09816]
  CbC4_0139: Zinc ABC transporter, ATP-binding protein [K09817; EC 7.2.2.20]
  CbC4_0493: Cobalt transport protein cbiN [K02009]
  cbiM (CbC4_0492): cobalamin biosynthesis protein CbiM [K02007]
  CbC4_0494: Cobalt transport protein [K02008]
  CbC4_0495: cobalt ABC transporter, ATP-binding protein [K02006]
  CbC4_0635: uncharacterized protein of BioY family [K03523]
  CbC4_1348: BioY family protein [K03523]
  cbiQ (CbC4_0261): cobalt transport protein [K16785]
  CbC4_0259: ABC transporter related protein [K16786; EC 7.-.-.-]
  cbiO (CbC4_0260): ABC transporter related protein [K16787; EC 7.-.-.-]
  CbC4_6016: putative lantibiotic ABC transporter, permease protein [K20491]
  CbC4_6017: putative lantibiotic ABC transporter, permease protein [K20492]
  CbC4_6015: ABC transporter related protein [K20490]
  CbC4_0701: lipoprotein releasing system transmembrane protein, putative [K09808]
  CbC4_0702: ABC transporter, ATP-binding protein [K09810; EC 7.6.2.-]
  CbC4_0422: cell division protein ftsX [K09811]
  ftsE (CbC4_0421): cell division ATP-binding protein FtsE [K09812]
  CbC4_1993: putative membrane spanning protein [K16919]
  CbC4_1994: putative membrane spanning protein [K16919]
  CbC4_1995: ABC transporter, ATP-binding protein [K16921]
  CbC4_1361: ABC transporter ATP-binding/permease protein [K14698; EC 7.-.-.-]
  CbC4_1360: ABC transporter ATP-binding/permease protein [K14699; EC 7.-.-.-]
  CbC4_1043: ABC transporter, ATP-binding protein [K18887]
  CbC4_1044: ABC transporter, transmembrane region [K18888]
